Phenylalanine, tyrosine and tryptophan biosynthesis in Saccharomyces cerevisiae S288C
Subsystem of Model Exported from COBRA Toolbox (hongzhonglu/yeast_GEM_multi_omics_analysis), a genome-scale metabolic model of Saccharomyces cerevisiae S288C. It holds 18 reactions and 13 genes.

- D-erythrose 4-phosphate + H2O + phosphoenolpyruvate → 7-phospho-2-dehydro-3-deoxy-D-arabino-heptonic acid + phosphate in the cytoplasm. 2-deoxy-D-arabino-heptulosonate 7-phosphate synthetase, encoded by ARO3 or ARO4.
- D-erythrose 4-phosphate + H2O + phosphoenolpyruvate → 7-phospho-2-dehydro-3-deoxy-D-arabino-heptonic acid + phosphate in the cytoplasm. 3-deoxy-D-arabino-heptulosonate 7-phosphate synthetase, encoded by ARO4 or ARO3.
- 7-phospho-2-dehydro-3-deoxy-D-arabino-heptonic acid → 3-dehydroquinate + phosphate in the cytoplasm. 3-dehydroquinate synthase, encoded by ARO1.
- 3-dehydroquinate → 3-dehydroshikimate + H2O in the cytoplasm. 3-dehydroquinate dehydratase, encoded by ARO1.
- 3-dehydroshikimate + H+ + NADPH → NADP(+) + shikimate in the cytoplasm. shikimate dehydrogenase, encoded by ARO1.
- NADP(+) + prephenate → 3-(4-hydroxyphenyl)pyruvate + carbon dioxide + NADPH in the cytoplasm. prephenate dehydrogenase (NADP), encoded by TYR1.
- ATP + shikimate → 3-phosphoshikimic acid + ADP + H+ in the cytoplasm. shikimate kinase, encoded by ARO1.
- 3-phosphoshikimic acid + phosphoenolpyruvate → 5-O-(1-carboxyvinyl)-3-phosphoshikimic acid + phosphate in the cytoplasm. 3-phosphoshikimate 1-carboxyvinyltransferase, encoded by ARO1.
- 5-O-(1-carboxyvinyl)-3-phosphoshikimic acid → chorismate + phosphate in the cytoplasm. chorismate synthase, encoded by ARO2.
- chorismate + L-glutamine → anthranilate + H+ + L-glutamate + pyruvate in the cytoplasm. anthranilate synthase, encoded by TRP2 and TRP3.
- anthranilate + PRPP → diphosphate + N-(5-phospho-beta-D-ribosyl)anthranilate in the cytoplasm. anthranilate phosphoribosyltransferase, encoded by TRP4.
- N-(5-phospho-beta-D-ribosyl)anthranilate → 1-(2-carboxyphenylamino)-1-deoxy-D-ribulose 5-phosphate in the cytoplasm. phosphoribosylanthranilate isomerase, encoded by TRP1.
- 1-(2-carboxyphenylamino)-1-deoxy-D-ribulose 5-phosphate + H+ → 1-C-(indol-3-yl)glycerol 3-phosphate + carbon dioxide + H2O in the cytoplasm. indole-3-glycerol-phosphate synthase, encoded by TRP3.
- 1-C-(indol-3-yl)glycerol 3-phosphate + L-serine → glyceraldehyde 3-phosphate + H2O + L-tryptophan in the cytoplasm. tryptophan synthase (indoleglycerol phosphate), encoded by TRP5.
- 2-oxoglutarate + L-tryptophan → indole-3-pyruvate + L-glutamate in the cytoplasm. tryptophan transaminase, encoded by ARO8.
- 2-oxoglutarate + L-phenylalanine ⇌ keto-phenylpyruvate + L-glutamate in the cytoplasm. phenylalanine transaminase, encoded by ARO8. MetaNetX ID curated (PR #220)
- chorismate → prephenate in the cytoplasm. chorismate mutase, encoded by ARO7.
- H+ + prephenate → carbon dioxide + H2O + keto-phenylpyruvate in the cytoplasm. prephenate dehydratase, encoded by PHA2. MetaNetX ID curated (PR #220)